# Cardiolipin Biosynthesis CL(i-12:0/i-14:0/16:0/22:0) (SMP0560265)

Organism: Bos taurus
Category: Metabolite Pathway / Metabolic
Propagated by homology from SMP0389894

## Summary
Cardiolipin (CL) is an important component of the inner mitochondrial membrane where it constitutes about 20% of the total lipid composition. It is essential for the optimal function of numerous enzymes that are involved in mitochondrial energy metabolism (Wikipedia). Cardiolipin biosynthesis occurs mainly in the mitochondria, but there also exists an alternative synthesis route for CDP-diacylglycerol that takes place in the endoplasmic reticulum. This second route may supplement this pathway. All membrane-localized enzymes are coloured dark green in the image. First, dihydroxyacetone phosphate (or glycerone phosphate) from glycolysis is used by the cytosolic enzyme glycerol-3-phosphate dehydrogenase [NAD(+)] to synthesize sn-glycerol 3-phosphate. Second, the mitochondrial outer membrane enzyme glycerol-3-phosphate acyltransferase esterifies an acyl-group to the sn-1 position of sn-glycerol 3-phosphate to form 1-acyl-sn-glycerol 3-phosphate (lysophosphatidic acid or LPA). Third, the enzyme 1-acyl-sn-glycerol-3-phosphate acyltransferase converts LPA into phosphatidic acid (PA or 1,2-diacyl-sn-glycerol 3-phosphate) by esterifying an acyl-group to the sn-2 position of the glycerol backbone. PA is then transferred to the inner mitochondrial membrane to continue cardiolipin synthesis. Fourth, magnesium-dependent phosphatidate cytidylyltransferase catalyzes the conversion of PA into CDP-diacylglycerol. Fifth, CDP-diacylglycerol--glycerol-3-phosphate 3-phosphatidyltransferase synthesizes phosphatidylglycerophosphate (PGP). Sixth, phosphatidylglycerophosphatase and protein-tyrosine phosphatase dephosphorylates PGP to form phosphatidylglycerol (PG). Last, cardiolipin synthase catalyzes the synthesis of cardiolipin by transferring a phosphatidyl group from a second CDP-diacylglycerol to PG. It requires a divalent metal cation cofactor.

## Proteins
Glycerol-3-phosphate dehydrogenase [NAD(+)], cytoplasmic (GPD1, Q5EA88); Glycerol-3-phosphate dehydrogenase [NAD(+)], cytoplasmic (GPD1, Q2HJE6); Phosphatidate cytidylyltransferase 2 (CDS2, A0JNC1); CDP-diacylglycerol--glycerol-3-phosphate 3-phosphatidyltransferase, mitochondrial (PGS1, Q2KJ28); Glycerol-3-phosphate acyltransferase; 1-Acyl-sn-glycerol-3-phosphate acyltransferase epsilon; Phosphatidylglycerophosphatase and protein-tyrosine phosphatase 1; Cardiolipin synthase

## Genes in the diagram
GPAM, AGPAT4, PTPMT1, CRLS1

## Metabolites
CDP-DG(16:0/22:0); CDP-DG(i-12:0/i-14:0); Coenzyme A; Cytidine monophosphate; Cytidine triphosphate; Dihydroxyacetone phosphate; Glycerol 3-phosphate; Hydrogen Ion; Isododecanoyl-CoA; Isotetradecanoyl-CoA; LysoPA(i-12:0/0:0); NAD; NADH; PA(i-12:0/i-14:0); PG(16:0/16:0); PGP(i-12:0/i-14:0); Phosphate; Pyrophosphate; Water

## Reactions among these elements
1. Dihydroxyacetone phosphate + NADH => Glycerol 3-phosphate + NAD; catalysed by Glycerol-3-phosphate dehydrogenase [NAD(+)], cytoplasmic (GPD1)
2. Isododecanoyl-CoA + Glycerol 3-phosphate => Coenzyme A + LysoPA(i-12:0/0:0); catalysed by Glycerol-3-phosphate acyltransferase
3. LysoPA(i-12:0/0:0) + Isotetradecanoyl-CoA => PA(i-12:0/i-14:0) + Coenzyme A; catalysed by 1-Acyl-sn-glycerol-3-phosphate acyltransferase epsilon
4. Cytidine triphosphate + PA(i-12:0/i-14:0) => Pyrophosphate + CDP-DG(i-12:0/i-14:0); catalysed by Phosphatidate cytidylyltransferase 2
5. CDP-DG(i-12:0/i-14:0) + Glycerol 3-phosphate => PGP(i-12:0/i-14:0) + Cytidine monophosphate; catalysed by CDP-diacylglycerol--glycerol-3-phosphate 3-phosphatidyltransferase, mitochondrial

## References
PMID 16305752, PMID 16276094, PMID 19393038